# Cardiolipin Biosynthesis CL(i-14:0/i-16:0/i-19:0/i-15:0) (SMP0063198, PW064157)

Organism: Homo sapiens
Category: Disease

## Description
Cardiolipin (CL) is an important component of the inner mitochondrial membrane where it constitutes about 20% of the total lipid composition. It is essential for the optimal function of numerous enzymes that are involved in mitochondrial energy metabolism. (Wikipedia) Cardiolipin biosynthesis occurs mainly in the mitochondria, but there also exists an alternative synthesis route for CDP-diacylglycerol that takes place in the endoplasmic reticulum. This second route may supplement this pathway. All membrane-localized enzymes are coloured dark green in the image. First, dihydroxyacetone phosphate (or glycerone phosphate) from glycolysis is used by the cytosolic enzyme glycerol-3-phosphate dehydrogenase [NAD(+)] to synthesize sn-glycerol 3-phosphate. Second, the mitochondrial outer membrane enzyme glycerol-3-phosphate acyltransferase esterifies an acyl-group to the sn-1 position of sn-glycerol 3-phosphate to form 1-acyl-sn-glycerol 3-phosphate (lysophosphatidic acid or LPA). Third, the enzyme 1-acyl-sn-glycerol-3-phosphate acyltransferase converts LPA into phosphatidic acid (PA or 1,2-diacyl-sn-glycerol 3-phosphate) by esterifying an acyl-group to the sn-2 position of the glycerol backbone. PA is then transferred to the inner mitochondrial membrane to continue cardiolipin synthesis. Fourth, magnesium-dependent phosphatidate cytidylyltransferase catalyzes the conversion of PA into CDP-diacylglycerol. Fifth, CDP-diacylglycerol--glycerol-3-phosphate 3-phosphatidyltransferase synthesizes phosphatidylglycerophosphate (PGP). Sixth, phosphatidylglycerophosphatase and protein-tyrosine phosphatase dephosphorylates PGP to form phosphatidylglycerol (PG). Last, cardiolipin synthase catalyzes the synthesis of cardiolipin by transferring a phosphatidyl group from a second CDP-diacylglycerol to PG. It requires a divalent metal cation cofactor. Newly synthesized cardiolipins undergo remodeling, a process carried out by the enzyme tafazzin. A mutated tafazzin gene disrupts this post-synthetic remodeling and causes Barth syndrome (BTHS), an X-linked human disease (PMID: 16973164). BTHS patients seem to lack acyl specificity and consequently, many potential cardiolipin species can exist (PMID: 16226238).

## Proteins
Phosphatidate cytidylyltransferase 2 (CDS2, O95674); Cardiolipin synthase (CRLS1, Q9UJA2); CDP-diacylglycerol--glycerol-3-phosphate 3-phosphatidyltransferase, mitochondrial (PGS1, Q32NB8); Glycerol-3-phosphate acyltransferase 1, mitochondrial (GPAM, Q9HCL2); Glycerol-3-phosphate dehydrogenase [NAD(+)], cytoplasmic (GPD1, P21695); Phosphatidylglycerophosphatase and protein-tyrosine phosphatase 1 (PTPMT1, Q8WUK0); 1-acyl-sn-glycerol-3-phosphate acyltransferase epsilon (AGPAT5, Q9NUQ2)

## Metabolites
CDP-DG(i-14:0/i-16:0); CDP-DG(i-19:0/i-15:0); CL(i-14:0/i-16:0/i-19:0/i-15:0); Coenzyme A; Cytidine monophosphate; Cytidine triphosphate; Dihydroxyacetone phosphate; Glycerol 3-phosphate; Hydrogen Ion; Isohexadecanoyl-CoA; Isotetradecanoyl-CoA; LPA(i-14:0/0:0); NAD; NADH; PA(i-14:0/i-16:0); PG(i-14:0/i-16:0); PGP(i-14:0/i-16:0); Phosphate; Pyrophosphate; Water

## Steps
1. NADH + Dihydroxyacetone phosphate + Hydrogen Ion => NAD + Glycerol 3-phosphate; catalyst: Glycerol-3-phosphate dehydrogenase [NAD(+)], cytoplasmic (GPD1)
2. Isotetradecanoyl-CoA + Glycerol 3-phosphate => Coenzyme A + LPA(i-14:0/0:0); catalyst: Glycerol-3-phosphate acyltransferase 1, mitochondrial (GPAM)
3. LPA(i-14:0/0:0) + Isohexadecanoyl-CoA => Coenzyme A + PA(i-14:0/i-16:0); catalyst: 1-acyl-sn-glycerol-3-phosphate acyltransferase epsilon (AGPAT5)
4. Cytidine triphosphate + PA(i-14:0/i-16:0) => CDP-DG(i-14:0/i-16:0) + Pyrophosphate; catalyst: Phosphatidate cytidylyltransferase 2 (CDS2); EC 2.7.7.41
5. CDP-DG(i-14:0/i-16:0) + Glycerol 3-phosphate => Cytidine monophosphate + PGP(i-14:0/i-16:0); catalyst: CDP-diacylglycerol--glycerol-3-phosphate 3-phosphatidyltransferase, mitochondrial (PGS1); EC 2.7.8.5
6. Water + PGP(i-14:0/i-16:0) => PG(i-14:0/i-16:0) + Phosphate; catalyst: Phosphatidylglycerophosphatase and protein-tyrosine phosphatase 1 (PTPMT1)
7. PG(i-14:0/i-16:0) + CDP-DG(i-19:0/i-15:0) => Cytidine monophosphate + CL(i-14:0/i-16:0/i-19:0/i-15:0); catalyst: Cardiolipin synthase (CRLS1)

## Linked pathways
Glycolysis via Dihydroxyacetone phosphate

## References
PMID 16678169, PMID 21173190, PMID 22409430, PMID 18238778, PMID 16460752, PMID 24549054, PMID 7772607, PMID 14702039, PMID 17974005